One subsystem of 1950498.0 (lanl/friendlyNets), a genome-scale metabolic model of Bacteroidales bacterium UBA3681: 3 reactions and 3 genes.
The model file names no subsystems; reactions are grouped by the subsystem or pathway that their identifiers have in BiGG, VMH, KEGG or MetaCyc, so a group may be only a fragment of its pathway.

1. RXN-11481, EC 4.2.1.59
   3-hydroxypimeloyl-ACP-methyl-esters -> Enoylpimeloyl-ACP-methyl-esters + H2O  (cytosol)
   Genes: MDA3822730.1 or MDA3821339.1

2. 3-oxo-glutaryl-[acp] methyl ester synthase
   Malonyl-acp-methyl-ester + Malonyl-acyl-carrierprotein- <-> 3-Ketoglutaryl-ACP-methyl-ester + CO2 + ACP  (cytosol)
   Genes: MDA3823424.1

3. RXN-11477, EC 4.2.1.59
   3-Hydroxyglutaryl-ACP-methyl-ester -> Enoylglutaryl-ACP-methyl-esters + H2O  (cytosol)
   Genes: MDA3822730.1 or MDA3821339.1

Subsystem: biotin biosynthesis I